One subsystem of Path2Models BMID000000140403, a genome-scale metabolic model of Clostridium sp. BNL1100: 12 reactions and 35 genes.
The model assigns no subsystems; reactions are grouped by the KEGG pathway of their KEGG reaction, so a group may be only a fragment of its pathway. Arrows are two-way because the pipeline did not curate directions.

1. L-Glutamate:ammonia ligase (ADP-forming), EC 6.3.1.2
   H(+) + L-glutamine zwitterion + ADP + phosphate ⇌ NH4(+) + ATP + L-glutamate  (intracellular)
   Genes: Clo1100_0792 or Clo1100_0801 or Clo1100_1596 or MetaCyc_GJVM_790_MONOMER or MetaCyc_GJVM_799_MONOMER or MetaCyc_GJVM_1594_MONOMER

2. L-Glutamate:NADP+ oxidoreductase (transaminating), EC 1.4.1.13
   H(+) + 2-oxoglutarate + L-glutamine zwitterion + NADPH ⇌ NADP(+) + 2 L-glutamate  (intracellular)
   Genes: Clo1100_0657 or Clo1100_0809 or Clo1100_2310 or Clo1100_0592 or Clo1100_0790 or MetaCyc_GJVM_656_MONOMER or MetaCyc_GJVM_794_MONOMER or MetaCyc_GJVM_795_MONOMER or MetaCyc_GJVM_798_MONOMER

3. L-glutamate:NAD+ oxidoreductase (transaminating), EC 1.4.1.14
   H(+) + NADH(2-) + 2-oxoglutarate + L-glutamine zwitterion ⇌ NAD(+) + 2 L-glutamate  (intracellular)
   Genes: Clo1100_0657 or Clo1100_0809 or Clo1100_2310 or Clo1100_0592 or Clo1100_0790 or MetaCyc_GJVM_794_MONOMER or MetaCyc_GJVM_795_MONOMER or MetaCyc_GJVM_798_MONOMER

4. L-Glutamate:NADP+ oxidoreductase (deaminating), EC 1.4.1.13, 1.4.1.2, 1.4.1.3, 1.4.1.4
   H2O + NADP(+) + L-glutamate ⇌ H(+) + NH4(+) + 2-oxoglutarate + NADPH  (intracellular)
   Genes: Clo1100_0809 or Clo1100_0657 or Clo1100_2310 or MetaCyc_GJVM_807_MONOMER or MetaCyc_GJVM_656_MONOMER or MetaCyc_GJVM_794_MONOMER or MetaCyc_GJVM_795_MONOMER or MetaCyc_GJVM_798_MONOMER

5. L-glutamate:NAD+ oxidoreductase (deaminating), EC 1.4.1.2, 1.4.1.3, 1.4.1.4
   H2O + NAD(+) + L-glutamate ⇌ H(+) + NADH(2-) + NH4(+) + 2-oxoglutarate  (intracellular)
   Genes: Clo1100_0809 or Clo1100_0657 or Clo1100_2310

6. L-glutamate:ferredoxin oxidoreductase (transaminating), EC 1.4.7.1
   2 H(+) + 2 reduced ferredoxin + 2-oxoglutarate + L-glutamine zwitterion ⇌ 2 oxidized ferredoxin + 2 L-glutamate  (intracellular)
   Genes: MetaCyc_GJVM_794_MONOMER or MetaCyc_GJVM_795_MONOMER or MetaCyc_GJVM_798_MONOMER

7. reduced ferredoxin:dinitrogen oxidoreductase (ATP-hydrolysing), EC 1.18.6.1
   8 H(+) + 8 reduced ferredoxin + 16 H2O + 16 ATP + dinitrogen ⇌ 2 NH4(+) + 8 oxidized ferredoxin + 16 ADP + 16 phosphate + H2  (intracellular)
   Genes: Clo1100_1796 or Clo1100_1797 or Clo1100_1798 or Clo1100_1975 or Clo1100_1976 or Clo1100_2601 or Clo1100_2602 or Clo1100_2605 or MetaCyc_GJVM_1794_MONOMER or MetaCyc_GJVM_2602_MONOMER

8. Reduced flavodoxin:dinitrogen oxidoreductase (ATP-hydrolysing), EC 1.19.6.1
   H2O + ATP + 6 a reduced flavodoxin + dinitrogen ⇌ 2 NH4(+) + 6 an oxidized flavodoxin + ADP + phosphate  (intracellular)
   Genes: Clo1100_1796 or Clo1100_1797 or Clo1100_1798 or Clo1100_1975 or Clo1100_1976 or Clo1100_2601 or Clo1100_2602 or Clo1100_2605

9. Nitrite reductase (NAD(P)H), EC 1.7.1.4
   5 H(+) + nitrite + 3 NADPH ⇌ NH4(+) + 2 H2O + 3 NADP(+)  (intracellular)
   Genes: MetaCyc_GJVM_797_MONOMER

10. Carbon-dioxide:ammonia ligase (ADP-forming,carbamate-phosphorylating), EC 6.3.4.16
   3 H(+) + carbamoyl phosphate(2-) + 2 ADP + phosphate ⇌ CO(2) + NH4(+) + H2O + 2 ATP  (intracellular)
   Genes: MetaCyc_GJVM_1676_MONOMER or MetaCyc_GJVM_1677_MONOMER or MetaCyc_GJVM_3678_MONOMER or MetaCyc_GJVM_3679_MONOMER

11. carbonate hydro-lyase (carbon-dioxide-forming), EC 1.6.5.4, 4.2.1.1
   H(+) + bicarbonate ⇌ CO(2) + H2O  (intracellular)
   Genes: MetaCyc_GJVM_1565_MONOMER

12. ammonia:NAD+ oxidoreductase, EC 1.7.1.10, 1.7.99.1
   2 H(+) + NADH(2-) + hydroxylamine ⇌ NH4(+) + H2O + NAD(+)  (intracellular)
   Genes: MetaCyc_GJVM_1193_MONOMER or MetaCyc_GJVM_1844_MONOMER or MetaCyc_GJVM_3654_MONOMER

Subsystem: Nitrogen metabolism